ModelinRefCondition_udp (SystemsBioinformatics/cbmpy): Fatty acid biosynthesis
Organism: an organism or community that the file does not name
30 reactions.
The model file names no subsystems; reactions are grouped by the subsystem or pathway that their identifiers have in BiGG, VMH, KEGG or MetaCyc, so a group may be only a fragment of its pathway.

reaction | equation | compartment | EC | gene rule | PMID
stearoyl-CoA desaturase (delta-9 desaturase) | 2 H+ + O2 + Octadecanoyl-ACP (n-C18_0ACP) + 2 Reduced ferredoxin → 2 H2O + cis-octadec-9-enoyl-[acyl-carrier protein] (n-C18_1) + 2 Oxidized ferredoxin | cytosol | - | - | -
glycerol-3-phosphate acyltransferase (C18_1) | cis-octadec-9-enoyl-[acyl-carrier protein] (n-C18_1) + Glycerol 3-phosphate → acyl carrier protein + 1-octadec-9-enoyl-sn-glycerol 3-phosphate | cytosol | - | - | -
1-octadec-enoyl-sn-glycerol 3-phosphate O-acyltransferase (n-C18_1) | 1-octadec-9-enoyl-sn-glycerol 3-phosphate + cis-octadec-9-enoyl-[acyl-carrier protein] (n-C18_1) → acyl carrier protein + 1,2-dioctadec-9-enoyl-sn-glycerol 3-phosphate | cytosol | - | - | -
CDP-diacylglycerol synthetase (n-C18_1) | H+ + 1,2-dioctadec-9-enoyl-sn-glycerol 3-phosphate + CTP → Diphosphate + CDP-1,2-dioctadec-9-enoylglycerol | cytosol | - | - | -
Phosphatidylglycerol synthase (n-C18_1) | CDP-1,2-dioctadec-9-enoylglycerol + Glycerol 3-phosphate → H+ + CMP + Phosphatidylglycerophosphate (dioctadec-9-enoyl, n-C18_1) | cytosol | - | - | -
phosphatidylglycerol phosphate phosphatase (n-C18_1) | H2O + Phosphatidylglycerophosphate (dioctadec-9-enoyl, n-C18_1) → Phosphate + Phosphatidylglycerol (dioctadec-9-enoyl, n-C18_1) | cytosol | - | - | -
stearoyl-CoA desaturase (delta-12 desaturase) | 2 H+ + O2 + cis-octadec-9-enoyl-[acyl-carrier protein] (n-C18_1) + 2 Reduced ferredoxin → 2 H2O + linoleoyl-ACP (n-C18_2ACP) + 2 Oxidized ferredoxin | cytosol | - | - | -
stearoyl-CoA desaturase (delta-6 desaturase) | 2 H+ + O2 + linoleoyl-ACP (n-C18_2ACP) + 2 Reduced ferredoxin → 2 H2O + G-linolenoilACP + 2 Oxidized ferredoxin | cytosol | - | - | -
1-octadec-enoyl-sn-glycerol 3-phosphate O-acyltransferase (n-C18_3) | 1-octadec-6-9-12trienoyl-sn-glycerol 3-phosphate + G-linolenoilACP → acyl carrier protein + 1,2-dioctadec-6-9-12-trienoyl-sn-glycerol 3-phosphate | cytosol | - | - | -
CDP-diacylglycerol synthetase (n-C18_3) | H+ + 1,2-dioctadec-6-9-12-trienoyl-sn-glycerol 3-phosphate + CTP → Diphosphate + CDP-1,2-dioctadec-6-9-12-trienoylglycerol | cytosol | - | - | -
Phosphatidylglycerol synthase (n-C18_3) | CDP-1,2-dioctadec-6-9-12-trienoylglycerol + Glycerol 3-phosphate → H+ + CMP + Phosphatidylglycerophosphate (dioctadec-6-9-12-trienoyl, n-C18_3) | cytosol | - | - | -
phosphatidylglycerol phosphate phosphatase (n-C18_3) | H2O + Phosphatidylglycerophosphate (dioctadec-6-9-12-trienoyl, n-C18_3) → Phosphate + Phosphatidylglycerol (dioctadec-6-9-12-trienoyl, n-C18_3) | cytosol | - | - | -
glycerol-3-phosphate acyltransferase (C18_4) | G-linolenoilACP + Glycerol 3-phosphate → acyl carrier protein + 1-octadec-6-9-12trienoyl-sn-glycerol 3-phosphate | cytosol | - | - | -
1-octadec-enoyl-sn-glycerol 3-phosphate O-acyltransferase (n-C18_2) | 1-octadec-9-12-dienoyl-sn-glycerol 3-phosphate + linoleoyl-ACP (n-C18_2ACP) → acyl carrier protein + 1,2-dioctadec-9-12-dienoyl-sn-glycerol 3-phosphate | cytosol | - | - | -
CDP-diacylglycerol synthetase (n-C18_2) | H+ + 1,2-dioctadec-9-12-dienoyl-sn-glycerol 3-phosphate + CTP → Diphosphate + CDP-1,2-dioctadec-9-12-dienoylglycerol | cytosol | - | - | -
Phosphatidylglycerol synthase (n-C18_2) | CDP-1,2-dioctadec-9-12-dienoylglycerol + Glycerol 3-phosphate → H+ + CMP + Phosphatidylglycerophosphate (dioctadec-9-12-dienoyl, n-C18_2) | cytosol | - | - | -
phosphatidylglycerol phosphate phosphatase (n-C18_2) | H2O + Phosphatidylglycerophosphate (dioctadec-9-12-dienoyl, n-C18_2) → Phosphate + Phosphatidylglycerol (dioctadec-9-12-dienoyl, n-C18_2) | cytosol | - | - | -
stearoyl-CoA desaturase (delta-15 desaturase) | 2 H+ + O2 + linoleoyl-ACP (n-C18_2ACP) + 2 Reduced ferredoxin → 2 H2O + 2 Oxidized ferredoxin + A-lineloyl-ACP (n-C18_3ACP) | cytosol | - | - | -
glycerol-3-phosphate acyltransferase (C18_3) | A-lineloyl-ACP (n-C18_3ACP) + Glycerol 3-phosphate → acyl carrier protein + 1-octadec-9-12-15-trienoyl-sn-glycerol 3-phosphate | cytosol | - | - | -
1-octadec-enoyl-sn-glycerol 3-phosphate O-acyltransferase (n-C18_3) | A-lineloyl-ACP (n-C18_3ACP) + 1-octadec-9-12-15-trienoyl-sn-glycerol 3-phosphate → acyl carrier protein + 1,2-dioctadec-9-12-15-trienoyl-sn-glycerol 3-phosphate | cytosol | - | - | -
CDP-diacylglycerol synthetase (n-C18_3) | H+ + 1,2-dioctadec-9-12-15-trienoyl-sn-glycerol 3-phosphate + CTP → Diphosphate + CDP-1,2-dioctadec-9-12-15-trienoylglycerol | cytosol | - | - | -
Phosphatidylglycerol synthase (n-C18_3) | CDP-1,2-dioctadec-9-12-15-trienoylglycerol + Glycerol 3-phosphate → H+ + CMP + Phosphatidylglycerophosphate (dioctadec-9-12-15-trienoyl, n-C18_3) | cytosol | - | - | -
phosphatidylglycerol phosphate phosphatase (n-C18_3) | H2O + Phosphatidylglycerophosphate (dioctadec-9-12-15-trienoyl, n-C18_3) → Phosphate + Phosphatidylglycerol (dioctadec-9-12-15-trienoyl, n-C18_3) | cytosol | - | - | -
stearoyl-CoA desaturase (delta-6 desaturase) | 2 H+ + O2 + 2 Reduced ferredoxin + A-lineloyl-ACP (n-C18_3ACP) → 2 H2O + OctadecatetraenoilACP + 2 Oxidized ferredoxin | cytosol | - | - | -
glycerol-3-phosphate acyltransferase (C18_3) | OctadecatetraenoilACP + Glycerol 3-phosphate → acyl carrier protein + 1-octadec-6-9-12-15-tetraenoyl-sn-glycerol 3-phosphate | cytosol | - | - | -
1-octadec-enoyl-sn-glycerol 3-phosphate O-acyltransferase (n-C18_4) | 1-octadec-6-9-12-15-tetraenoyl-sn-glycerol 3-phosphate + OctadecatetraenoilACP → acyl carrier protein + 1,2-dioctadec-6-9-12-15-tetraenoyl-sn-glycerol 3-phosphate | cytosol | - | - | -
CDP-diacylglycerol synthetase (n-C18_4) | H+ + 1,2-dioctadec-6-9-12-15-tetraenoyl-sn-glycerol 3-phosphate + CTP → Diphosphate + CDP-1,2-dioctadec-6-9-12-15-tetraenoylglycerol | cytosol | - | - | -
Phosphatidylglycerol synthase (n-C18_4) | CDP-1,2-dioctadec-6-9-12-15-tetraenoylglycerol + Glycerol 3-phosphate → H+ + CMP + Phosphatidylglycerophosphate (dioctadec-6-9-12-15-tetraenoyl, n-C18_4) | cytosol | - | - | -
phosphatidylglycerol phosphate phosphatase (n-C18_4) | H2O + Phosphatidylglycerophosphate (dioctadec-6-9-12-15-tetraenoyl, n-C18_4) → Phosphate + Phosphatidylglycerol (dioctadec-6-9-12-15-tetraenoyl, n-C18_4) | cytosol | - | - | -
glycerol-3-phosphate acyltransferase (C18_2) | linoleoyl-ACP (n-C18_2ACP) + Glycerol 3-phosphate → acyl carrier protein + 1-octadec-9-12-dienoyl-sn-glycerol 3-phosphate | cytosol | - | - | -